A KEGG organism pathway
Organism: Candidatus Mycalebacterium zealandia (Prokaryotes > Bacteria > Thermodesulfobacteriota > Mycalebacterium)
Derived from the reference map by orthology, which does not show that the pathway is active here.
Only part of this genome's gene assignments is listed here.

[Reaction sequence 1]
(1) D-Fructose 6-phosphate => D-Glucosamine 6-phosphate. L-Glutamine + D-Fructose 6-phosphate <=> L-Glutamate + D-Glucosamine 6-phosphate (R00768, EC 2.6.1.16). Catalysed by glutamine---fructose-6-phosphate transaminase (isomerizing): glmS (GKS04_05465).
(2) D-Glucosamine 6-phosphate => alpha-D-Glucosamine 1-phosphate. alpha-D-Glucosamine 1-phosphate <=> D-Glucosamine 6-phosphate (R02060, EC 5.4.2.10). Catalysed by phosphoglucosamine mutase: glmM (GKS04_04350).
(3) alpha-D-Glucosamine 1-phosphate => N-Acetyl-alpha-D-glucosamine 1-phosphate. Acetyl-CoA + alpha-D-Glucosamine 1-phosphate <=> CoA + N-Acetyl-alpha-D-glucosamine 1-phosphate (R05332, EC 2.3.1.157). Catalysed by bifunctional UDP-N-acetylglucosamine pyrophosphorylase / glucosamine-1-phosphate N-acetyltransferase: glmU (GKS04_05460).
(4) N-Acetyl-alpha-D-glucosamine 1-phosphate => UDP-N-acetyl-alpha-D-glucosamine. UTP + N-Acetyl-alpha-D-glucosamine 1-phosphate <=> Diphosphate + UDP-N-acetyl-alpha-D-glucosamine (R00416, EC 2.7.7.23). Catalysed by bifunctional UDP-N-acetylglucosamine pyrophosphorylase / glucosamine-1-phosphate N-acetyltransferase: glmU.
(5) UDP-N-acetyl-alpha-D-glucosamine => UDP-N-acetyl-3-(1-carboxyvinyl)-D-glucosamine. Phosphoenolpyruvate + UDP-N-acetyl-alpha-D-glucosamine <=> UDP-N-acetyl-3-(1-carboxyvinyl)-D-glucosamine + Orthophosphate (R00660, EC 2.5.1.7). Catalysed by UDP-N-acetylglucosamine 1-carboxyvinyltransferase: murA (GKS04_01675).
(6) UDP-N-acetyl-3-(1-carboxyvinyl)-D-glucosamine => UDP-N-acetylmuramate. UDP-N-acetylmuramate + NAD+ <=> UDP-N-acetyl-3-(1-carboxyvinyl)-D-glucosamine + NADH + H+ (R03191, EC 1.3.1.98). Catalysed by UDP-N-acetylmuramate dehydrogenase: murB (GKS04_00295). Alternatively: UDP-N-acetylmuramate + NADP+ <=> UDP-N-acetyl-3-(1-carboxyvinyl)-D-glucosamine + NADPH + H+ (R03192, EC 1.3.1.98). Catalysed by UDP-N-acetylmuramate dehydrogenase: murB.

[Further reactions]
* GDP-mannose => GDP-4-dehydro-6-deoxy-D-mannose. GDP-mannose <=> GDP-4-dehydro-6-deoxy-D-mannose + H2O (R00888, EC 4.2.1.47). Catalysed by GDPmannose 4,6-dehydratase: gmd (GKS04_00665).

This pathway is Biosynthesis of nucleotide sugars - Candidatus Mycalebacterium zealandia.
KEGG pathway mzl01250
Class: Pathway map

[Modules complete in this genome]
* UDP-GlcNAc biosynthesis, prokaryotes, Fru-6P => UDP-GlcNAc (M00909)
* UDP-MurNAc biosynthesis, Fru-6P => UDP-MurNAc (M00995)
